ecModel_batch (SysBioChalmers/EnzymeConstrained_humanModels): Pentose and glucuronate interconversions
Organism: Homo sapiens
28 reactions and 13 genes.

1. (arm)
   H+ + L-arabinose + NADPH => pmet_HMR_8341  (cytosol)
   Genes: AKR7A2 or AKR1B1 or AKR1A1

2. (No1)
   pmet_HMR_8341 [cytosol] + 1.5518e-06 prot_O43488 [extracellular] => L-arabitol [cytosol] + NADP+ [cytosol]
   Genes: AKR7A2

3. (reversible)
   L-arabitol + NAD+ => H+ + L-xylulose + NADH  (cytosol)

4. HMR_8342
   H+ + L-xylulose + NADH => L-arabitol + NAD+  (cytosol)

5. (No1)
   H+ [cytosol] + L-xylulose [cytosol] + NADPH [cytosol] + 0.00018519 prot_Q7Z4W1 [extracellular] => NADP+ [cytosol] + xylitol [cytosol]
   Genes: DCXR

6. (arm)
   NAD+ + xylitol => pmet_HMR_4591  (cytosol)
   Genes: PECR or MECR

7. (No1)
   pmet_HMR_4591 [cytosol] + 8.7627e-05 prot_Q9BY49 [extracellular] => H+ [cytosol] + L-xylulose [cytosol] + NADH [cytosol]
   Genes: PECR

8. (No2)
   pmet_HMR_4591 [cytosol] + 7.8006e-07 prot_Q9BV79 [extracellular] => H+ [cytosol] + L-xylulose [cytosol] + NADH [cytosol]
   Genes: MECR

9. (No1)
   NAD+ [cytosol] + xylitol [cytosol] + 0.00010288 prot_Q00796 [extracellular] => D-xylulose [cytosol] + H+ [cytosol] + NADH [cytosol]
   Genes: SORD

10. (reversible) (No1)
   ATP [cytosol] + D-xylulose [cytosol] + 7.9365e-06 prot_O75191 [extracellular] => ADP [cytosol] + D-xylulose-5-phosphate [cytosol] + H+ [cytosol]
   Genes: XYLB

11. (No1)
   ADP [cytosol] + D-xylulose-5-phosphate [cytosol] + H+ [cytosol] + 7.9365e-06 prot_O75191 [extracellular] => ATP [cytosol] + D-xylulose [cytosol]
   Genes: XYLB

12. (reversible) (arm)
   NADP+ + xylitol => pmet_HMR_4592_REV  (cytosol)
   Genes: AKR1B1 or AKR1B10

13. (reversible) (No1)
   1.9425e-06 prot_P15121 [extracellular] + pmet_HMR_4592_REV [cytosol] => D-xylose [cytosol] + H+ [cytosol] + NADPH [cytosol]
   Genes: AKR1B1

14. (arm)
   D-xylose + H+ + NADPH => pmet_HMR_4592  (cytosol)
   Genes: AKR1B1 or AKR1B10

15. (No1)
   0.0001634 prot_P15121 [extracellular] + pmet_HMR_4592 [cytosol] => NADP+ [cytosol] + xylitol [cytosol]
   Genes: AKR1B1

16. (No2)
   1.5518e-06 prot_O60218 [extracellular] + pmet_HMR_4592 [cytosol] => NADP+ [cytosol] + xylitol [cytosol]
   Genes: AKR1B10

17. (reversible) (No2)
   1.1067e-06 prot_O60218 [extracellular] + pmet_HMR_4592_REV [cytosol] => D-xylose [cytosol] + H+ [cytosol] + NADPH [cytosol]
   Genes: AKR1B10

18. (No2)
   1.9425e-06 prot_P15121 [extracellular] + pmet_HMR_8341 [cytosol] => L-arabitol [cytosol] + NADP+ [cytosol]
   Genes: AKR1B1

19. (No3)
   4.2735e-05 prot_P14550 [extracellular] + pmet_HMR_8341 [cytosol] => L-arabitol [cytosol] + NADP+ [cytosol]
   Genes: AKR1A1

20. (No1)
   ATP [cytosol] + D-ribulose [cytosol] + 2.8345e-05 prot_Q9H477 [extracellular] => ADP [cytosol] + H+ [cytosol] + ribulose-5-phosphate [cytosol]
   Genes: RBKS

21. (No1)
   H2O [cytosol] + UDP-glucuronate [cytosol] + 5.0875e-08 prot_Q9Y673 [extracellular] => D-glucuronate 1-phosphate [cytosol] + 2 H+ [cytosol] + UMP [cytosol]
   Genes: ALG5

22. (No1)
   H2O [cytosol] + UDP-glucuronate [cytosol] + 0.00016437 prot_Q8NBZ7 [extracellular] => glucuronate [cytosol] + H+ [cytosol] + UDP [cytosol]
   Genes: UXS1

23. (No1)
   glucuronate [cytosol] + H+ [cytosol] + NADPH [cytosol] + 4.2735e-05 prot_P14550 [extracellular] => L-gulonate [cytosol] + NADP+ [cytosol]
   Genes: AKR1A1

24. (reversible) (No1)
   L-gulonate [cytosol] + NAD+ [cytosol] + 3.7538e-05 prot_Q9Y2S2 [extracellular] => 3-dehydro-L-gulonate [cytosol] + H+ [cytosol] + NADH [cytosol]
   Genes: CRYL1

25. (No1)
   3-dehydro-L-gulonate [cytosol] + H+ [cytosol] + NADH [cytosol] + 3.7538e-05 prot_Q9Y2S2 [extracellular] => L-gulonate [cytosol] + NAD+ [cytosol]
   Genes: CRYL1

26. (reversible) (No1)
   L-gulonate [cytosol] + NADP+ [cytosol] + 2.0839e-07 prot_P14550 [extracellular] => glucuronate [cytosol] + H+ [cytosol] + NADPH [cytosol]
   Genes: AKR1A1

27. (No1)
   glucuronate [endoplasmic reticulum] + H+ [endoplasmic reticulum] + NADPH [endoplasmic reticulum] + 4.2735e-05 prot_P14550 [extracellular] => L-gulonate [endoplasmic reticulum] + NADP+ [endoplasmic reticulum]
   Genes: AKR1A1

28. (reversible) (No1)
   L-gulonate [endoplasmic reticulum] + NADP+ [endoplasmic reticulum] + 2.0839e-07 prot_P14550 [extracellular] => glucuronate [endoplasmic reticulum] + H+ [endoplasmic reticulum] + NADPH [endoplasmic reticulum]
   Genes: AKR1A1

Genes: DCXR, PECR, MECR, AKR1B1, AKR1B10, SORD, XYLB, AKR7A2, AKR1A1, CRYL1, RBKS, ALG5, UXS1